A KEGG organism pathway
Organism: Burkholderia multivorans ATCC 17616 (Tohoku) (Prokaryotes > Bacteria > Betaproteobacteria > Burkholderia)
The steps and any description are KEGG's general ones. This genome's genes are matched to them by orthology.

[Reaction sequence 1]
1) Acetyl-[acyl-carrier protein] + Malonyl-[acyl-carrier protein] => Acetoacetyl-[acp]. Acetyl-[acyl-carrier protein] + Malonyl-[acyl-carrier protein] <=> Acetoacetyl-[acp] + CO2 + Acyl-carrier protein (R04355, EC 2.3.1.179). Catalysed by 3-oxoacyl-[acyl-carrier-protein] synthase II: fabF (BMULJ_01062).
2) Acetoacetyl-[acp] => (3R)-3-Hydroxybutanoyl-[acyl-carrier protein]. (3R)-3-Hydroxybutanoyl-[acyl-carrier protein] + NADP+ <=> Acetoacetyl-[acp] + NADPH + H+ (R04533, EC 1.1.1.100). Catalysed by 3-oxoacyl-[acyl-carrier protein] reductase: fabG (BMULJ_01060), fabG (BMULJ_01344), fabG (BMULJ_02278), BMULJ_02353, fabG (BMULJ_02385), fabG (BMULJ_02445), BMULJ_03429, fabG (BMULJ_04714), BMULJ_04753.
3) (3R)-3-Hydroxybutanoyl-[acyl-carrier protein] => But-2-enoyl-[acyl-carrier protein]. (3R)-3-Hydroxybutanoyl-[acyl-carrier protein] <=> But-2-enoyl-[acyl-carrier protein] + H2O (R04428, EC 4.2.1.59). Catalysed by 3-hydroxyacyl-[acyl-carrier-protein] dehydratase: fabZ (BMULJ_01979).
4) But-2-enoyl-[acyl-carrier protein] => Butyryl-[acp]. Butyryl-[acp] + NAD+ <=> But-2-enoyl-[acyl-carrier protein] + NADH + H+ (R04429, EC 1.3.1.9). Catalysed by enoyl-[acyl-carrier protein] reductase I: fabI (BMULJ_05779); enoyl-[acyl-carrier protein] reductase / trans-2-enoyl-CoA reductase (NAD+): BMULJ_05202. Alternatively: Butyryl-[acp] + NADP+ <=> But-2-enoyl-[acyl-carrier protein] + NADPH + H+ (R04430, EC 1.3.1.10). Catalysed by enoyl-[acyl-carrier protein] reductase I: fabI.
5) Butyryl-[acp] + Malonyl-[acyl-carrier protein] => 3-Oxohexanoyl-[acp]. Butyryl-[acp] + Malonyl-[acyl-carrier protein] <=> 3-Oxohexanoyl-[acp] + CO2 + Acyl-carrier protein (R04952, EC 2.3.1.179). Catalysed by 3-oxoacyl-[acyl-carrier-protein] synthase II: fabF.
6) 3-Oxohexanoyl-[acp] => (3R)-3-Hydroxyhexanoyl-[acyl-carrier protein]. (3R)-3-Hydroxyhexanoyl-[acyl-carrier protein] + NADP+ <=> 3-Oxohexanoyl-[acp] + NADPH + H+ (R04953, EC 1.1.1.100). Catalysed by 3-oxoacyl-[acyl-carrier protein] reductase: fabG, BMULJ_02353, BMULJ_03429, BMULJ_04753.
7) (3R)-3-Hydroxyhexanoyl-[acyl-carrier protein] => trans-Hex-2-enoyl-[acp]. (3R)-3-Hydroxyhexanoyl-[acyl-carrier protein] <=> trans-Hex-2-enoyl-[acp] + H2O (R04954, EC 4.2.1.59). Catalysed by 3-hydroxyacyl-[acyl-carrier-protein] dehydratase: fabZ.
8) trans-Hex-2-enoyl-[acp] => Hexanoyl-[acp]. Hexanoyl-[acp] + NAD+ <=> trans-Hex-2-enoyl-[acp] + NADH + H+ (R04955, EC 1.3.1.9). Catalysed by enoyl-[acyl-carrier protein] reductase I: fabI; enoyl-[acyl-carrier protein] reductase / trans-2-enoyl-CoA reductase (NAD+): BMULJ_05202. Alternatively: Hexanoyl-[acp] + NADP+ <=> trans-Hex-2-enoyl-[acp] + NADPH + H+ (R04956, EC 1.3.1.10). Catalysed by enoyl-[acyl-carrier protein] reductase I: fabI.
9) Hexanoyl-[acp] + Malonyl-[acyl-carrier protein] => 3-Oxooctanoyl-[acp]. Hexanoyl-[acp] + Malonyl-[acyl-carrier protein] <=> 3-Oxooctanoyl-[acp] + CO2 + Acyl-carrier protein (R04957, EC 2.3.1.179). Catalysed by 3-oxoacyl-[acyl-carrier-protein] synthase II: fabF.
10) 3-Oxooctanoyl-[acp] => (3R)-3-Hydroxyoctanoyl-[acyl-carrier protein]. (3R)-3-Hydroxyoctanoyl-[acyl-carrier protein] + NADP+ <=> 3-Oxooctanoyl-[acp] + NADPH + H+ (R04536, EC 1.1.1.100). Catalysed by 3-oxoacyl-[acyl-carrier protein] reductase: fabG, BMULJ_02353, BMULJ_03429, BMULJ_04753.
11) (3R)-3-Hydroxyoctanoyl-[acyl-carrier protein] => trans-Oct-2-enoyl-[acp]. (3R)-3-Hydroxyoctanoyl-[acyl-carrier protein] <=> trans-Oct-2-enoyl-[acp] + H2O (R04537, EC 4.2.1.59). Catalysed by 3-hydroxyacyl-[acyl-carrier-protein] dehydratase: fabZ.
12) trans-Oct-2-enoyl-[acp] => Octanoyl-[acp]. Octanoyl-[acp] + NAD+ <=> trans-Oct-2-enoyl-[acp] + NADH + H+ (R04958, EC 1.3.1.9). Catalysed by enoyl-[acyl-carrier protein] reductase I: fabI; enoyl-[acyl-carrier protein] reductase / trans-2-enoyl-CoA reductase (NAD+): BMULJ_05202. Alternatively: Octanoyl-[acp] + NADP+ <=> trans-Oct-2-enoyl-[acp] + NADPH + H+ (R04959, EC 1.3.1.10). Catalysed by enoyl-[acyl-carrier protein] reductase I: fabI.
13) Octanoyl-[acp] + Malonyl-[acyl-carrier protein] => 3-Oxodecanoyl-[acp]. Octanoyl-[acp] + Malonyl-[acyl-carrier protein] <=> 3-Oxodecanoyl-[acp] + CO2 + Acyl-carrier protein (R04960, EC 2.3.1.179). Catalysed by 3-oxoacyl-[acyl-carrier-protein] synthase II: fabF.
14) 3-Oxodecanoyl-[acp] => (3R)-3-Hydroxydecanoyl-[acyl-carrier protein]. (3R)-3-Hydroxydecanoyl-[acyl-carrier protein] + NADP+ <=> 3-Oxodecanoyl-[acp] + NADPH (R04534, EC 1.1.1.100). Catalysed by 3-oxoacyl-[acyl-carrier protein] reductase: fabG, BMULJ_02353, BMULJ_03429, BMULJ_04753.
15) (3R)-3-Hydroxydecanoyl-[acyl-carrier protein] => trans-Dec-2-enoyl-[acp]. (3R)-3-Hydroxydecanoyl-[acyl-carrier protein] <=> trans-Dec-2-enoyl-[acp] + H2O (R04535, EC 4.2.1.59). Catalysed by 3-hydroxyacyl-[acyl-carrier-protein] dehydratase: fabZ.
16) trans-Dec-2-enoyl-[acp] => Decanoyl-[acp]. Decanoyl-[acp] + NAD+ <=> trans-Dec-2-enoyl-[acp] + NADH + H+ (R04961, EC 1.3.1.9). Catalysed by enoyl-[acyl-carrier protein] reductase I: fabI; enoyl-[acyl-carrier protein] reductase / trans-2-enoyl-CoA reductase (NAD+): BMULJ_05202. Alternatively: Decanoyl-[acp] + NADP+ <=> trans-Dec-2-enoyl-[acp] + NADPH + H+ (R04962, EC 1.3.1.10). Catalysed by enoyl-[acyl-carrier protein] reductase I: fabI.
17) Decanoyl-[acp] + Malonyl-[acyl-carrier protein] => 3-Oxododecanoyl-[acp]. Decanoyl-[acp] + Malonyl-[acyl-carrier protein] <=> 3-Oxododecanoyl-[acp] + CO2 + Acyl-carrier protein (R04963, EC 2.3.1.179). Catalysed by 3-oxoacyl-[acyl-carrier-protein] synthase II: fabF.
18) 3-Oxododecanoyl-[acp] => (3R)-3-Hydroxydodecanoyl-[acyl-carrier protein]. (3R)-3-Hydroxydodecanoyl-[acyl-carrier protein] + NADP+ <=> 3-Oxododecanoyl-[acp] + NADPH + H+ (R04964, EC 1.1.1.100). Catalysed by 3-oxoacyl-[acyl-carrier protein] reductase: fabG, BMULJ_02353, BMULJ_03429, BMULJ_04753.
19) (3R)-3-Hydroxydodecanoyl-[acyl-carrier protein] => trans-Dodec-2-enoyl-[acp]. (3R)-3-Hydroxydodecanoyl-[acyl-carrier protein] <=> trans-Dodec-2-enoyl-[acp] + H2O (R04965, EC 4.2.1.59). Catalysed by 3-hydroxyacyl-[acyl-carrier-protein] dehydratase: fabZ.
20) trans-Dodec-2-enoyl-[acp] => Dodecanoyl-[acyl-carrier protein]. Dodecanoyl-[acyl-carrier protein] + NAD+ <=> trans-Dodec-2-enoyl-[acp] + NADH + H+ (R04724, EC 1.3.1.9). Catalysed by enoyl-[acyl-carrier protein] reductase I: fabI; enoyl-[acyl-carrier protein] reductase / trans-2-enoyl-CoA reductase (NAD+): BMULJ_05202. Alternatively: Dodecanoyl-[acyl-carrier protein] + NADP+ <=> trans-Dodec-2-enoyl-[acp] + NADPH + H+ (R04725, EC 1.3.1.10). Catalysed by enoyl-[acyl-carrier protein] reductase I: fabI.
21) Dodecanoyl-[acyl-carrier protein] + Malonyl-[acyl-carrier protein] => 3-Oxotetradecanoyl-[acp]. Dodecanoyl-[acyl-carrier protein] + Malonyl-[acyl-carrier protein] <=> 3-Oxotetradecanoyl-[acp] + CO2 + Acyl-carrier protein (R04726, EC 2.3.1.179). Catalysed by 3-oxoacyl-[acyl-carrier-protein] synthase II: fabF.
22) 3-Oxotetradecanoyl-[acp] => (3R)-3-Hydroxytetradecanoyl-[acyl-carrier protein]. (3R)-3-Hydroxytetradecanoyl-[acyl-carrier protein] + NADP+ <=> 3-Oxotetradecanoyl-[acp] + NADPH + H+ (R04566, EC 1.1.1.100). Catalysed by 3-oxoacyl-[acyl-carrier protein] reductase: fabG, BMULJ_02353, BMULJ_03429, BMULJ_04753.
23) (3R)-3-Hydroxytetradecanoyl-[acyl-carrier protein] => trans-Tetradec-2-enoyl-[acp]. (3R)-3-Hydroxytetradecanoyl-[acyl-carrier protein] <=> trans-Tetradec-2-enoyl-[acp] + H2O (R04568, EC 4.2.1.59). Catalysed by 3-hydroxyacyl-[acyl-carrier-protein] dehydratase: fabZ.
24) trans-Tetradec-2-enoyl-[acp] => Tetradecanoyl-[acp]. Tetradecanoyl-[acp] + NAD+ <=> trans-Tetradec-2-enoyl-[acp] + NADH + H+ (R04966, EC 1.3.1.9). Catalysed by enoyl-[acyl-carrier protein] reductase I: fabI; enoyl-[acyl-carrier protein] reductase / trans-2-enoyl-CoA reductase (NAD+): BMULJ_05202. Alternatively: Tetradecanoyl-[acp] + NADP+ <=> trans-Tetradec-2-enoyl-[acp] + NADPH + H+ (R04967, EC 1.3.1.10). Catalysed by enoyl-[acyl-carrier protein] reductase I: fabI.
25) Tetradecanoyl-[acp] + Malonyl-[acyl-carrier protein] => 3-Oxohexadecanoyl-[acp]. Tetradecanoyl-[acp] + Malonyl-[acyl-carrier protein] <=> 3-Oxohexadecanoyl-[acp] + CO2 + Acyl-carrier protein (R04968, EC 2.3.1.179). Catalysed by 3-oxoacyl-[acyl-carrier-protein] synthase II: fabF.
26) 3-Oxohexadecanoyl-[acp] => (3R)-3-Hydroxypalmitoyl-[acyl-carrier protein]. (3R)-3-Hydroxypalmitoyl-[acyl-carrier protein] + NADP+ <=> 3-Oxohexadecanoyl-[acp] + NADPH + H+ (R04543, EC 1.1.1.100). Catalysed by 3-oxoacyl-[acyl-carrier protein] reductase: fabG, BMULJ_02353, BMULJ_03429, BMULJ_04753.
27) (3R)-3-Hydroxypalmitoyl-[acyl-carrier protein] => trans-Hexadec-2-enoyl-[acp]. (3R)-3-Hydroxypalmitoyl-[acyl-carrier protein] <=> trans-Hexadec-2-enoyl-[acp] + H2O (R04544, EC 4.2.1.59). Catalysed by 3-hydroxyacyl-[acyl-carrier-protein] dehydratase: fabZ.
28) trans-Hexadec-2-enoyl-[acp] => Hexadecanoyl-[acp]. Hexadecanoyl-[acp] + NAD+ <=> trans-Hexadec-2-enoyl-[acp] + NADH + H+ (R04969, EC 1.3.1.9). Catalysed by enoyl-[acyl-carrier protein] reductase I: fabI; enoyl-[acyl-carrier protein] reductase / trans-2-enoyl-CoA reductase (NAD+): BMULJ_05202. Alternatively: Hexadecanoyl-[acp] + NADP+ <=> trans-Hexadec-2-enoyl-[acp] + NADPH + H+ (R04970, EC 1.3.1.10). Catalysed by enoyl-[acyl-carrier protein] reductase I: fabI.

[Reaction sequence 2]
1) Palmitoyl-CoA => trans-Hexadec-2-enoyl-CoA. Palmitoyl-CoA + FAD <=> trans-Hexadec-2-enoyl-CoA + FADH2 (R01279, EC 1.3.8.7). Catalysed by acyl-CoA dehydrogenase: acd (BMULJ_01671), acd (BMULJ_03249), acd (BMULJ_04115).
2) trans-Hexadec-2-enoyl-CoA <=> (S)-3-Hydroxyhexadecanoyl-CoA. (S)-3-Hydroxyhexadecanoyl-CoA <=> trans-Hexadec-2-enoyl-CoA + H2O (R04738, EC 4.2.1.17). Catalysed by enoyl-CoA hydratase: paaG (BMULJ_00383).
3) (S)-3-Hydroxyhexadecanoyl-CoA <=> 3-Oxopalmitoyl-CoA. (S)-3-Hydroxyhexadecanoyl-CoA + NAD+ <=> 3-Oxopalmitoyl-CoA + NADH + H+ (R04737, EC 1.1.1.35). Catalysed by 3-hydroxyacyl-CoA dehydrogenase: fadB (BMULJ_01875), fadB (BMULJ_02682), fadB (BMULJ_02831).
4) 3-Oxopalmitoyl-CoA <=> Tetradecanoyl-CoA + Acetyl-CoA. Tetradecanoyl-CoA + Acetyl-CoA <=> CoA + 3-Oxopalmitoyl-CoA (R03991, EC 2.3.1.16). Catalysed by acetyl-CoA acyltransferase: fadA (BMULJ_01873), fadA (BMULJ_02681).
5) Tetradecanoyl-CoA => trans-Tetradec-2-enoyl-CoA. Tetradecanoyl-CoA + FAD <=> trans-Tetradec-2-enoyl-CoA + FADH2 (R03990, EC 1.3.8.7). Catalysed by acyl-CoA dehydrogenase: acd.
6) trans-Tetradec-2-enoyl-CoA <=> (S)-3-Hydroxytetradecanoyl-CoA. (S)-3-Hydroxytetradecanoyl-CoA <=> trans-Tetradec-2-enoyl-CoA + H2O (R04740, EC 4.2.1.17). Catalysed by enoyl-CoA hydratase: paaG.
7) (S)-3-Hydroxytetradecanoyl-CoA <=> 3-Oxotetradecanoyl-CoA. (S)-3-Hydroxytetradecanoyl-CoA + NAD+ <=> 3-Oxotetradecanoyl-CoA + NADH (R04739, EC 1.1.1.35). Catalysed by 3-hydroxyacyl-CoA dehydrogenase: fadB.
8) 3-Oxotetradecanoyl-CoA <=> Lauroyl-CoA + Acetyl-CoA. Lauroyl-CoA + Acetyl-CoA <=> CoA + 3-Oxotetradecanoyl-CoA (R03858, EC 2.3.1.16). Catalysed by acetyl-CoA acyltransferase: fadA.
9) Lauroyl-CoA => 2-trans-Dodecenoyl-CoA. Lauroyl-CoA + FAD <=> 2-trans-Dodecenoyl-CoA + FADH2 (R03857, EC 1.3.8.7). Catalysed by acyl-CoA dehydrogenase: acd.
10) 2-trans-Dodecenoyl-CoA <=> (S)-3-Hydroxydodecanoyl-CoA. (S)-3-Hydroxydodecanoyl-CoA <=> 2-trans-Dodecenoyl-CoA + H2O (R04170, EC 4.2.1.17). Catalysed by enoyl-CoA hydratase: paaG.
11) (S)-3-Hydroxydodecanoyl-CoA <=> 3-Oxododecanoyl-CoA. (S)-3-Hydroxydodecanoyl-CoA + NAD+ <=> 3-Oxododecanoyl-CoA + NADH + H+ (R04741, EC 1.1.1.35). Catalysed by 3-hydroxyacyl-CoA dehydrogenase: fadB.
12) 3-Oxododecanoyl-CoA <=> Decanoyl-CoA + Acetyl-CoA. Decanoyl-CoA + Acetyl-CoA <=> CoA + 3-Oxododecanoyl-CoA (R04742, EC 2.3.1.16). Catalysed by acetyl-CoA acyltransferase: fadA.
13) Decanoyl-CoA => trans-Dec-2-enoyl-CoA. Decanoyl-CoA + FAD <=> trans-Dec-2-enoyl-CoA + FADH2 (R04754, EC 1.3.8.7). Catalysed by acyl-CoA dehydrogenase: acd.
14) trans-Dec-2-enoyl-CoA <=> (S)-Hydroxydecanoyl-CoA. (S)-Hydroxydecanoyl-CoA <=> trans-Dec-2-enoyl-CoA + H2O (R04744, EC 4.2.1.17). Catalysed by enoyl-CoA hydratase: paaG.
15) (S)-Hydroxydecanoyl-CoA <=> 3-Oxodecanoyl-CoA. (S)-Hydroxydecanoyl-CoA + NAD+ <=> 3-Oxodecanoyl-CoA + NADH + H+ (R04743, EC 1.1.1.35). Catalysed by 3-hydroxyacyl-CoA dehydrogenase: fadB.
16) 3-Oxodecanoyl-CoA <=> Octanoyl-CoA + Acetyl-CoA. Octanoyl-CoA + Acetyl-CoA <=> CoA + 3-Oxodecanoyl-CoA (R03778, EC 2.3.1.16). Catalysed by acetyl-CoA acyltransferase: fadA.
17) Octanoyl-CoA => trans-Oct-2-enoyl-CoA. Octanoyl-CoA + FAD <=> trans-Oct-2-enoyl-CoA + FADH2 (R03777, EC 1.3.8.7). Catalysed by acyl-CoA dehydrogenase: acd.
18) trans-Oct-2-enoyl-CoA <=> (S)-3-Hydroxyoctanoyl-CoA. (S)-3-Hydroxyoctanoyl-CoA <=> trans-Oct-2-enoyl-CoA + H2O (R04746, EC 4.2.1.17). Catalysed by enoyl-CoA hydratase: paaG.
19) (S)-3-Hydroxyoctanoyl-CoA <=> 3-Oxooctanoyl-CoA. (S)-3-Hydroxyoctanoyl-CoA + NAD+ <=> 3-Oxooctanoyl-CoA + NADH + H+ (R04745, EC 1.1.1.35). Catalysed by 3-hydroxyacyl-CoA dehydrogenase: fadB.
20) 3-Oxooctanoyl-CoA <=> Hexanoyl-CoA + Acetyl-CoA. Hexanoyl-CoA + Acetyl-CoA <=> CoA + 3-Oxooctanoyl-CoA (R04747, EC 2.3.1.16). Catalysed by acetyl-CoA acyltransferase: fadA.
21) Hexanoyl-CoA => trans-Hex-2-enoyl-CoA. Hexanoyl-CoA + FAD <=> trans-Hex-2-enoyl-CoA + FADH2 (R04751, EC 1.3.8.7). Catalysed by acyl-CoA dehydrogenase: acd.
22) trans-Hex-2-enoyl-CoA <=> (S)-Hydroxyhexanoyl-CoA. (S)-Hydroxyhexanoyl-CoA <=> trans-Hex-2-enoyl-CoA + H2O (R04749, EC 4.2.1.17). Catalysed by enoyl-CoA hydratase: paaG.
23) (S)-Hydroxyhexanoyl-CoA <=> 3-Oxohexanoyl-CoA. (S)-Hydroxyhexanoyl-CoA + NAD+ <=> 3-Oxohexanoyl-CoA + NADH + H+ (R04748, EC 1.1.1.35). Catalysed by 3-hydroxyacyl-CoA dehydrogenase: fadB.
24) 3-Oxohexanoyl-CoA <=> Butanoyl-CoA + Acetyl-CoA. Acetyl-CoA + Butanoyl-CoA <=> CoA + 3-Oxohexanoyl-CoA (R01177, EC 2.3.1.16, 2.3.1.9). Catalysed by acetyl-CoA C-acetyltransferase: fadA (BMULJ_00771), atoB (BMULJ_01758), fadA, atoB (BMULJ_02717), atoB (BMULJ_06133), atoB (BMULJ_06151); acetyl-CoA acyltransferase: fadA.
25) Butanoyl-CoA <=> Crotonoyl-CoA. Butanoyl-CoA + FAD <=> FADH2 + Crotonoyl-CoA (R01175, EC 1.3.8.7). Catalysed by acyl-CoA dehydrogenase: acd.
26) Crotonoyl-CoA <=> (S)-3-Hydroxybutanoyl-CoA. (S)-3-Hydroxybutanoyl-CoA <=> Crotonoyl-CoA + H2O (R03026, EC 4.2.1.17). Catalysed by enoyl-CoA hydratase: paaG.
27) (S)-3-Hydroxybutanoyl-CoA <=> Acetoacetyl-CoA. (S)-3-Hydroxybutanoyl-CoA + NAD+ <=> Acetoacetyl-CoA + NADH + H+ (R01975, EC 1.1.1.35). Catalysed by 3-hydroxyacyl-CoA dehydrogenase: fadB.
28) Acetoacetyl-CoA <=> Acetyl-CoA. 2 Acetyl-CoA <=> CoA + Acetoacetyl-CoA (R00238, EC 2.3.1.16, 2.3.1.9). Catalysed by acetyl-CoA C-acetyltransferase: fadA, atoB; acetyl-CoA acyltransferase: fadA.

[Reaction sequence 3 (genes listed for only part of it)]
1) Acetyl-CoA => Malonyl-CoA. ATP + Acetyl-CoA + HCO3- <=> ADP + Orthophosphate + Malonyl-CoA (R00742, EC 6.4.1.2). Catalysed by acetyl-CoA carboxylase, biotin carboxylase subunit: accC (BMULJ_00457), accC (BMULJ_02887); acetyl-CoA carboxylase carboxyl transferase subunit alpha: accA (BMULJ_02050); acetyl-CoA carboxylase carboxyl transferase subunit beta: accD (BMULJ_03892); acetyl-CoA carboxylase biotin carboxyl carrier protein: bccP (BMULJ_00458), BMULJ_02886.
2) Malonyl-CoA => Malonyl-[acyl-carrier protein]. Malonyl-CoA + Acyl-carrier protein <=> CoA + Malonyl-[acyl-carrier protein] (R01626, EC 2.3.1.39). Catalysed by [acyl-carrier-protein] S-malonyltransferase: fabD (BMULJ_01059), fabD (BMULJ_01200).
3) From the substrate of step 1: Acetyl-CoA => Acetyl-[acyl-carrier protein]. Reaction R01624. No gene is listed for this step.
4) Acetyl-[acyl-carrier protein] + Malonyl-[acyl-carrier protein] => Acetoacetyl-[acp]. Reaction R04355 (fabF), as in step 1 of reaction sequence 1.
Alternative to steps 3-4: Acetyl-CoA + Malonyl-[acyl-carrier protein] => Acetoacetyl-[acp]. Acetyl-CoA + Malonyl-[acyl-carrier protein] <=> Acetoacetyl-[acp] + CoA + CO2 (R10707, EC 2.3.1.180). Catalysed by 3-oxoacyl-[acyl-carrier-protein] synthase III: fabH (BMULJ_01058).

[Further reactions]
Hexadecanoic acid => Palmitoyl-CoA. ATP + Hexadecanoic acid + CoA <=> AMP + Palmitoyl-CoA + Diphosphate (R01280, EC 6.2.1.3). Catalysed by long-chain-fatty-acid---CoA ligase: fadD (BMULJ_00390), fadD (BMULJ_00772), fadD (BMULJ_01520), menE (BMULJ_02522), fadD (BMULJ_06137).
Hexadecanoyl-[acp] => 3-Oxostearoyl-[acp]. Hexadecanoyl-[acp] + Malonyl-[acyl-carrier protein] <=> 3-Oxostearoyl-[acp] + Acyl-carrier protein + CO2 (R07762, EC 2.3.1.179). Catalysed by 3-oxoacyl-[acyl-carrier-protein] synthase II: fabF.
3-Oxostearoyl-[acp] => (3R)-3-Hydroxyoctadecanoyl-[acyl-carrier protein]. 3-Oxostearoyl-[acp] + NADPH + H+ <=> (3R)-3-Hydroxyoctadecanoyl-[acyl-carrier protein] + NADP+ (R07763, EC 1.1.1.100). Catalysed by 3-oxoacyl-[acyl-carrier protein] reductase: fabG, BMULJ_02353, BMULJ_03429, BMULJ_04753.
(3R)-3-Hydroxyoctadecanoyl-[acyl-carrier protein] => (2E)-Octadecenoyl-[acp]. (3R)-3-Hydroxyoctadecanoyl-[acyl-carrier protein] <=> (2E)-Octadecenoyl-[acp] + H2O (R07764, EC 2.3.1.-, 4.2.1.-). Catalysed by 3-hydroxyacyl-[acyl-carrier-protein] dehydratase: fabZ.
(2E)-Octadecenoyl-[acp] => Octadecanoyl-[acyl-carrier protein]. (2E)-Octadecenoyl-[acp] + NADH + H+ <=> Octadecanoyl-[acyl-carrier protein] + NAD+ (R07765, EC 1.3.1.9). Catalysed by enoyl-[acyl-carrier protein] reductase I: fabI.
Links Stearoyl-CoA and Oleoyl-CoA. Stearoyl-CoA + 2 Ferrocytochrome b5 + Oxygen + 2 H+ <=> Oleoyl-CoA + 2 Ferricytochrome b5 + 2 H2O (R02222, EC 1.14.19.1). Catalysed by stearoyl-CoA desaturase (Delta-9 desaturase): desC (BMULJ_02472).

Name of this pathway: Fatty acid metabolism - Burkholderia multivorans ATCC 17616 (Tohoku)
KEGG pathway bmj01212
Class: Pathway map

[Modules complete in this genome]
beta-Oxidation, acyl-CoA synthesis (M00086)
Fatty acid biosynthesis, initiation (M00082)
Fatty acid biosynthesis, elongation (M00083)
beta-Oxidation (M00087)
